Microbial metabolism in diverse environments - Leuconostoc pseudomesenteroides
KEGG pathway lpse01120
Organism: Leuconostoc pseudomesenteroides (Prokaryotes > Bacteria > Bacilli > Leuconostoc)
Genes are placed on KEGG's reference pathway by orthology. The organism may not use every step.
Class: Pathway map

## Pentose phosphate pathway, oxidative phase, glucose-6P => ribulose-5P (module M00006, complete in this genome)
Step 1: beta-D-Glucose 6-phosphate <=> D-Glucono-1,5-lactone 6-phosphate. beta-D-Glucose 6-phosphate + NADP+ <=> D-Glucono-1,5-lactone 6-phosphate + NADPH + H+ (R02736, EC 1.1.1.363, 1.1.1.49). Catalysed by glucose-6-phosphate 1-dehydrogenase: FGL85_02655. Alternatively: beta-D-Glucose 6-phosphate + NAD+ <=> D-Glucono-1,5-lactone 6-phosphate + NADH + H+ (R10907, EC 1.1.1.363). Catalysed by glucose-6-phosphate 1-dehydrogenase: FGL85_02655.
Step 2: D-Glucono-1,5-lactone 6-phosphate <=> 6-Phospho-D-gluconate. D-Glucono-1,5-lactone 6-phosphate + H2O <=> 6-Phospho-D-gluconate (R02035, EC 3.1.1.31). Catalysed by 6-phosphogluconolactonase: FGL85_05820.
Step 3: 6-Phospho-D-gluconate <=> D-Ribulose 5-phosphate. 6-Phospho-D-gluconate + NADP+ <=> D-Ribulose 5-phosphate + CO2 + NADPH + H+ (R01528, EC 1.1.1.44). Catalysed by 6-phosphogluconate dehydrogenase: gndA (FGL85_01760), gnd (FGL85_05280). Alternatively: 6-Phospho-D-gluconate + NAD+ <=> D-Ribulose 5-phosphate + CO2 + NADH + H+ (R10221, EC 1.1.1.343). Catalysed by 6-phosphogluconate dehydrogenase: gndA, gnd.

## Phosphate acetyltransferase-acetate kinase pathway, acetyl-CoA => acetate (module M00579, complete in this genome)
Step 1: Acetyl-CoA <=> Acetyl phosphate. Acetyl-CoA + Orthophosphate <=> CoA + Acetyl phosphate (R00230, EC 2.3.1.8). Catalysed by phosphate acetyltransferase: pta (FGL85_09745).
Step 2: Acetyl phosphate <=> Acetate. ATP + Acetate <=> ADP + Acetyl phosphate (R00315, EC 2.7.2.1). Catalysed by acetate kinase: FGL85_04770, FGL85_06615.

## Pentose phosphate pathway (Pentose phosphate cycle) (module M00004, partly present)
Step 1: beta-D-Glucose 6-phosphate <=> D-Glucono-1,5-lactone 6-phosphate. Reaction R02736 (FGL85_02655), as in step 1 of module M00006. Alternatively: Reaction R10907 (FGL85_02655), as in step 1 of module M00006.
Step 2: D-Glucono-1,5-lactone 6-phosphate <=> 6-Phospho-D-gluconate. Reaction R02035 (FGL85_05820), as in step 2 of module M00006.
Step 3: 6-Phospho-D-gluconate <=> D-Ribulose 5-phosphate. Reaction R01528 (gndA, gnd), as in step 3 of module M00006. Alternatively: Reaction R10221 (gndA, gnd), as in step 3 of module M00006.
Step 4: D-Ribulose 5-phosphate <=> D-Xylulose 5-phosphate (R01529, EC 5.1.3.1). Catalysed by ribulose-phosphate 3-epimerase: FGL85_09990.
Step 5: From the product of step 3: D-Ribulose 5-phosphate <=> D-Ribose 5-phosphate. D-Ribose 5-phosphate <=> D-Ribulose 5-phosphate (R01056, EC 5.3.1.6). Catalysed by ribose 5-phosphate isomerase A: rpiA (FGL85_00115), rpiA (FGL85_01700), rpiA (FGL85_06870).
Step 6: D-Ribose 5-phosphate + D-Xylulose 5-phosphate <=> Sedoheptulose 7-phosphate + D-Glyceraldehyde 3-phosphate. Sedoheptulose 7-phosphate + D-Glyceraldehyde 3-phosphate <=> D-Ribose 5-phosphate + D-Xylulose 5-phosphate (R01641, EC 2.2.1.1). Catalysed by transketolase: FGL85_06540.
Step 7: Sedoheptulose 7-phosphate + D-Glyceraldehyde 3-phosphate <=> D-Erythrose 4-phosphate + D-Fructose 6-phosphate. Reaction R08575. No gene is listed for this step.
Step 8: D-Erythrose 4-phosphate + D-Xylulose 5-phosphate <=> D-Fructose 6-phosphate + D-Glyceraldehyde 3-phosphate. D-Fructose 6-phosphate + D-Glyceraldehyde 3-phosphate <=> D-Erythrose 4-phosphate + D-Xylulose 5-phosphate (R01067, EC 2.2.1.1). Catalysed by transketolase: FGL85_06540.
Step 9: D-Fructose 6-phosphate <=> alpha-D-Glucose 6-phosphate. alpha-D-Glucose 6-phosphate <=> D-Fructose 6-phosphate (R13199, EC 5.3.1.9). Catalysed by glucose-6-phosphate isomerase: FGL85_00270.
Step 10: alpha-D-Glucose 6-phosphate <=> beta-D-Glucose 6-phosphate (R02739, EC 5.3.1.9). Catalysed by glucose-6-phosphate isomerase: FGL85_00270.

## Reductive pentose phosphate cycle (Calvin cycle) (module M00165, partly present)
Step 1: CO2 + D-Ribulose 1,5-bisphosphate <=> 3-Phospho-D-glycerate. Reaction R00024. No gene is listed for this step.
Step 2: 3-Phospho-D-glycerate <=> 3-Phospho-D-glyceroyl phosphate. ATP + 3-Phospho-D-glycerate <=> ADP + 3-Phospho-D-glyceroyl phosphate (R01512, EC 2.7.2.3). Catalysed by phosphoglycerate kinase: FGL85_02960.
Step 3: 3-Phospho-D-glyceroyl phosphate <=> D-Glyceraldehyde 3-phosphate. D-Glyceraldehyde 3-phosphate + Orthophosphate + NAD+ <=> 3-Phospho-D-glyceroyl phosphate + NADH + H+ (R01061, EC 1.2.1.12). Catalysed by glyceraldehyde 3-phosphate dehydrogenase (phosphorylating): gap (FGL85_00645), gap (FGL85_08740).
Step 4: D-Glyceraldehyde 3-phosphate <=> Glycerone phosphate (R01015, EC 5.3.1.1). Catalysed by triosephosphate isomerase (TIM): FGL85_01245.
Step 5: D-Glyceraldehyde 3-phosphate + Glycerone phosphate <=> D-Fructose 1,6-bisphosphate. D-Fructose 1,6-bisphosphate <=> Glycerone phosphate + D-Glyceraldehyde 3-phosphate (R01068, EC 4.1.2.13). Catalysed by fructose-bisphosphate aldolase, class II: fba (FGL85_02270), fba (FGL85_03395).
Step 6: D-Fructose 1,6-bisphosphate <=> D-Fructose 6-phosphate. Reaction R00762. No gene is listed for this step.
Step 7: D-Fructose 6-phosphate + D-Glyceraldehyde 3-phosphate <=> D-Erythrose 4-phosphate + D-Xylulose 5-phosphate. Reaction R01067 (FGL85_06540), as in step 8 of module M00004.
Step 8: D-Erythrose 4-phosphate + Glycerone phosphate <=> Sedoheptulose 1,7-bisphosphate. Sedoheptulose 1,7-bisphosphate <=> Glycerone phosphate + D-Erythrose 4-phosphate (R01829, EC 4.1.2.13). Catalysed by fructose-bisphosphate aldolase, class II: fba.
Step 9: From the product of step 7: D-Erythrose 4-phosphate + D-Fructose 6-phosphate <=> Sedoheptulose 7-phosphate + D-Glyceraldehyde 3-phosphate. Reaction R08575. No gene is listed for this step.
Step 10: From the product of step 8: Sedoheptulose 1,7-bisphosphate <=> Sedoheptulose 7-phosphate. Reaction R01845. No gene is listed for this step.
Step 11: Sedoheptulose 7-phosphate + D-Glyceraldehyde 3-phosphate <=> D-Ribose 5-phosphate + D-Xylulose 5-phosphate. Reaction R01641 (FGL85_06540), as in step 6 of module M00004.
Step 12: D-Ribose 5-phosphate <=> D-Ribulose 5-phosphate. Reaction R01056 (rpiA), as in step 5 of module M00004.
Step 13: From the product of step 11: D-Xylulose 5-phosphate <=> D-Ribulose 5-phosphate. Reaction R01529 (FGL85_09990), as in step 4 of module M00004.
Step 14: D-Ribulose 5-phosphate <=> D-Ribulose 1,5-bisphosphate. Reaction R01523. No gene is listed for this step.

## Ascorbate degradation, ascorbate => D-xylulose-5P (module M00550, partly present)
Step 1: Ascorbate <=> L-Ascorbate 6-phosphate. Protein N(pi)-phospho-L-histidine + Ascorbate <=> Protein histidine + L-Ascorbate 6-phosphate (R07671, EC 2.7.1.194). Catalysed by ascorbate PTS system EIIB component: FGL85_02235; ascorbate PTS system EIIC component: FGL85_02240.
Step 2: L-Ascorbate 6-phosphate <=> 3-Dehydro-L-gulonate 6-phosphate. L-Ascorbate 6-phosphate + H2O <=> 3-Dehydro-L-gulonate 6-phosphate (R07677, EC 3.1.1.-). Catalysed by L-ascorbate 6-phosphate lactonase: ulaG (FGL85_02250).
Step 3: 3-Dehydro-L-gulonate 6-phosphate <=> L-Xylulose 5-phosphate. 3-Dehydro-L-gulonate 6-phosphate + H+ <=> L-Xylulose 5-phosphate + CO2 (R07125, EC 4.1.1.85). Catalysed by 3-dehydro-L-gulonate-6-phosphate decarboxylase: FGL85_02230.
Step 4: L-Xylulose 5-phosphate <=> L-Ribulose 5-phosphate. L-Ribulose 5-phosphate <=> L-Xylulose 5-phosphate (R03244, EC 5.1.3.22). Catalysed by L-ribulose-5-phosphate 3-epimerase: FGL85_02225.
Step 5: L-Ribulose 5-phosphate <=> D-Xylulose 5-phosphate (R05850, EC 5.1.3.4). Catalysed by L-ribulose-5-phosphate 4-epimerase: FGL85_02220, FGL85_03420.

## Further reactions
Acetyl-CoA <=> Malonyl-CoA. ATP + Acetyl-CoA + HCO3- <=> ADP + Orthophosphate + Malonyl-CoA (R00742, EC 6.4.1.2). Catalysed by acetyl-CoA carboxylase, biotin carboxylase subunit: FGL85_00585; acetyl-CoA carboxylase carboxyl transferase subunit alpha: FGL85_00575; acetyl-CoA carboxylase carboxyl transferase subunit beta: accD (FGL85_00580); acetyl-CoA carboxylase biotin carboxyl carrier protein: accB (FGL85_00595).
Fumarate <=> (S)-Malate. (S)-Malate <=> Fumarate + H2O (R01082, EC 4.2.1.2). Catalysed by fumarate hydratase, class II: FGL85_07990.
(S)-3-Hydroxybutanoyl-CoA <=> Acetoacetyl-CoA. (S)-3-Hydroxybutanoyl-CoA + NAD+ <=> Acetoacetyl-CoA + NADH + H+ (R01975, EC 1.1.1.35). Catalysed by 3-hydroxyacyl-CoA dehydrogenase: FGL85_11125.
Acetoacetyl-CoA <=> Acetyl-CoA. 2 Acetyl-CoA <=> CoA + Acetoacetyl-CoA (R00238, EC 2.3.1.9). Catalysed by acetyl-CoA C-acetyltransferase: FGL85_03845.
Catechol <=> 2-Hydroxymuconate semialdehyde. Catechol + Oxygen <=> 2-Hydroxymuconate semialdehyde (R00816, EC 1.13.11.2). Catalysed by catechol 2,3-dioxygenase: FGL85_10910.
2-Hydroxymuconate <=> gamma-Oxalocrotonate (R03966, EC 5.3.2.6). Catalysed by 4-oxalocrotonate tautomerase: FGL85_05740.
2-Hydroxy-2,4-pentadienoate <=> 4-Hydroxy-2-oxopentanoate. 2-Hydroxy-2,4-pentadienoate + H2O <=> 4-Hydroxy-2-oxopentanoate (R02601, EC 4.2.1.80). Catalysed by 2-keto-4-pentenoate hydratase: FGL85_02120.
Acetaldehyde <=> Acetyl-CoA. Acetaldehyde + CoA + NAD+ <=> Acetyl-CoA + NADH + H+ (R00228, EC 1.2.1.10). Catalysed by acetaldehyde dehydrogenase / alcohol dehydrogenase: adhE (FGL85_01770).
4-Methylcatechol <=> 2-Hydroxy-5-methyl-cis,cis-muconic semialdehyde. 4-Methylcatechol + Oxygen <=> 2-Hydroxy-5-methyl-cis,cis-muconic semialdehyde (R05295, EC 1.13.11.2). Catalysed by catechol 2,3-dioxygenase: FGL85_10910.
2-Hydroxy-5-methyl-cis,cis-muconate <=> 2-Oxo-5-methyl-cis-muconate (R05389, EC 5.3.2.6). Catalysed by 4-oxalocrotonate tautomerase: FGL85_05740.
Phosphoenolpyruvate <=> Oxaloacetate. Orthophosphate + Oxaloacetate <=> H2O + Phosphoenolpyruvate + CO2 (R00345, EC 4.1.1.31). Catalysed by phosphoenolpyruvate carboxylase: FGL85_10625.
5-Oxopentanoate <=> Glutarate. 5-Oxopentanoate + NAD+ + H2O <=> Glutarate + NADH + H+ (R02401, EC 1.2.1.20). Catalysed by succinate-semialdehyde dehydrogenase / glutarate-semialdehyde dehydrogenase: FGL85_08295.
Glycine <=> L-Serine. 5,10-Methylenetetrahydrofolate + Glycine + H2O <=> Tetrahydrofolate + L-Serine (R00945, EC 2.1.2.1). Catalysed by glycine hydroxymethyltransferase: FGL85_06840.
Hydroxypyruvate <=> D-Glycerate. D-Glycerate + NAD+ <=> Hydroxypyruvate + NADH + H+ (R01388, EC 1.1.1.29). Catalysed by glycerate dehydrogenase: FGL85_07645.
2-Phospho-D-glycerate <=> Phosphoenolpyruvate. 2-Phospho-D-glycerate <=> Phosphoenolpyruvate + H2O (R00658, EC 4.2.1.11). Catalysed by enolase 1/2/3: FGL85_01240.
(3S)-3-Hydroxyadipyl-CoA <=> 3-Oxoadipyl-CoA. (3S)-3-Hydroxyadipyl-CoA + NAD+ <=> 3-Oxoadipyl-CoA + NADH + H+ (R06941, EC 1.1.1.35). Catalysed by 3-hydroxyacyl-CoA dehydrogenase: FGL85_11125.
Formate + Tetrahydrofolate <=> 10-Formyltetrahydrofolate. Tetrahydrofolate + Formate + ATP <=> ADP + Orthophosphate + 10-Formyltetrahydrofolate (R00943, EC 6.3.4.3). Catalysed by formate--tetrahydrofolate ligase: FGL85_06120.
10-Formyltetrahydrofolate <=> 5,10-Methenyltetrahydrofolate. 5,10-Methenyltetrahydrofolate + H2O <=> 10-Formyltetrahydrofolate + H+ (R01655, EC 3.5.4.9). Catalysed by methylenetetrahydrofolate dehydrogenase (NADP+) / methenyltetrahydrofolate cyclohydrolase: FGL85_04720.
5,10-Methenyltetrahydrofolate <=> 5,10-Methylenetetrahydrofolate. 5,10-Methylenetetrahydrofolate + NADP+ <=> 5,10-Methenyltetrahydrofolate + NADPH (R01220, EC 1.5.1.5). Catalysed by methylenetetrahydrofolate dehydrogenase (NADP+) / methenyltetrahydrofolate cyclohydrolase: FGL85_04720.
5,10-Methylenetetrahydrofolate <=> 5-Methyltetrahydrofolate. 5-Methyltetrahydrofolate + NAD+ <=> 5,10-Methylenetetrahydrofolate + NADH + H+ (R07168, EC 1.5.1.54). Catalysed by methylenetetrahydrofolate reductase (NADH): FGL85_07835.
L-Aspartate <=> 4-Phospho-L-aspartate. ATP + L-Aspartate <=> ADP + 4-Phospho-L-aspartate (R00480, EC 2.7.2.4). Catalysed by aspartate kinase: FGL85_06820.
4-Phospho-L-aspartate <=> L-Aspartate 4-semialdehyde. L-Aspartate 4-semialdehyde + Orthophosphate + NADP+ <=> 4-Phospho-L-aspartate + NADPH + H+ (R02291, EC 1.2.1.11). Catalysed by aspartate-semialdehyde dehydrogenase: FGL85_02870.
2-Dehydro-3-deoxy-D-gluconate <=> 2-Dehydro-3-deoxy-6-phospho-D-gluconate. ATP + 2-Dehydro-3-deoxy-D-gluconate <=> ADP + 2-Dehydro-3-deoxy-6-phospho-D-gluconate (R01541, EC 2.7.1.45). Catalysed by 2-dehydro-3-deoxygluconokinase: FGL85_04925.
Thiosulfate <=> Tetrathionate. 2 Thiosulfate + Decylubiquinone <=> Tetrathionate + Decylubiquinol (R07177, EC 1.8.5.2). Catalysed by thiosulfate dehydrogenase (quinone) large subunit: FGL85_02060.
Glycolate <=> Glyoxylate. Glycolate + NAD+ <=> Glyoxylate + NADH + H+ (R00717, EC 1.1.1.29). Catalysed by glycerate dehydrogenase: FGL85_07645.
Pyruvate <=> Phosphoenolpyruvate. ATP + Pyruvate <=> ADP + Phosphoenolpyruvate (R00200, EC 2.7.1.40). Catalysed by pyruvate kinase: pyk (FGL85_06780).
Pyruvate <=> Acetyl-CoA. Pyruvate + CoA + NAD+ <=> Acetyl-CoA + CO2 + NADH + H+ (R00209, EC 1.2.1.104). Catalysed by pyruvate dehydrogenase E1 component subunit alpha: FGL85_08990; pyruvate dehydrogenase E1 component subunit beta: FGL85_08985; dihydrolipoyl dehydrogenase: lpdA (FGL85_08975); pyruvate dehydrogenase E2 component (dihydrolipoyllysine-residue acetyltransferase): FGL85_08980.
Succinate semialdehyde <=> Succinate. Succinate semialdehyde + NAD+ + H2O <=> Succinate + NADH + H+ (R00713, EC 1.2.1.16). Catalysed by succinate-semialdehyde dehydrogenase / glutarate-semialdehyde dehydrogenase: FGL85_08295.
Succinate semialdehyde <=> Succinate. Succinate semialdehyde + NADP+ + H2O <=> Succinate + NADPH + H+ (R00714, EC 1.2.1.16, 1.2.1.79). Catalysed by succinate-semialdehyde dehydrogenase / glutarate-semialdehyde dehydrogenase: FGL85_08295.
2-Oxoglutarate <=> Succinyl-CoA. 2-Oxoglutarate + CoA + NAD+ <=> Succinyl-CoA + CO2 + NADH + H+ (R08549, EC 1.2.1.105). Catalysed by dihydrolipoyl dehydrogenase: lpdA.
3-Phospho-D-glycerate <=> 3-Phosphonooxypyruvate. 3-Phospho-D-glycerate + NAD+ <=> 3-Phosphonooxypyruvate + NADH + H+ (R01513, EC 1.1.1.95). Catalysed by D-3-phosphoglycerate dehydrogenase / 2-oxoglutarate reductase: FGL85_04645, FGL85_04930, FGL85_09715.
D-Fructose 6-phosphate <=> D-Erythrose 4-phosphate. D-Fructose 6-phosphate + Orthophosphate <=> Acetyl phosphate + D-Erythrose 4-phosphate + H2O (R00761, EC 4.1.2.22). Catalysed by xylulose-5-phosphate/fructose-6-phosphate phosphoketolase: FGL85_02785.
D-Ribose 5-phosphate <=> 5-Phospho-alpha-D-ribose 1-diphosphate. ATP + D-Ribose 5-phosphate <=> AMP + 5-Phospho-alpha-D-ribose 1-diphosphate (R01049, EC 2.7.6.1). Catalysed by ribose-phosphate pyrophosphokinase: FGL85_02820, prs (FGL85_06095).
L-Serine <=> 5,10-Methylenetetrahydromethanopterin. L-Serine + 5,6,7,8-Tetrahydromethanopterin <=> 5,10-Methylenetetrahydromethanopterin + Glycine + H2O (R09099, EC 2.1.2.1). Catalysed by glycine hydroxymethyltransferase: FGL85_06840.
2-Phospho-D-glycerate <=> 3-Phospho-D-glycerate (R01518, EC 5.4.2.11). Catalysed by 2,3-bisphosphoglycerate-dependent phosphoglycerate mutase: gpmA (FGL85_03100), FGL85_07140, FGL85_10480.
alpha-D-Glucose 6-phosphate <=> beta-D-Fructose 6-phosphate (R02740, EC 5.3.1.9). Catalysed by glucose-6-phosphate isomerase: FGL85_00270.
2,3-Dihydroxytoluene <=> 2-Hydroxy-6-keto-2,4-heptadienoate. 2,3-Dihydroxytoluene + Oxygen <=> 2-Hydroxy-6-keto-2,4-heptadienoate (R04089, EC 1.13.11.2). Catalysed by catechol 2,3-dioxygenase: FGL85_10910.
D-Gluconic acid <=> 6-Phospho-D-gluconate. ATP + D-Gluconic acid <=> ADP + 6-Phospho-D-gluconate (R01737, EC 2.7.1.12). Catalysed by gluconokinase: gntK (FGL85_05285).
2-Dehydro-3-deoxy-D-gluconate <=> (4S)-4,6-Dihydroxy-2,5-dioxohexanoate. 2-Dehydro-3-deoxy-D-gluconate + NAD+ <=> (4S)-4,6-Dihydroxy-2,5-dioxohexanoate + NADH + H+ (R01542, EC 1.1.1.127). Catalysed by 2-dehydro-3-deoxy-D-gluconate 5-dehydrogenase: FGL85_07075.
L-Aspartate 4-semialdehyde <=> (2S,4S)-4-Hydroxy-2,3,4,5-tetrahydrodipicolinate. L-Aspartate 4-semialdehyde + Pyruvate <=> (2S,4S)-4-Hydroxy-2,3,4,5-tetrahydrodipicolinate + H2O (R10147, EC 4.3.3.7). Catalysed by 4-hydroxy-tetrahydrodipicolinate synthase: dapA (FGL85_05905).
Ammonia <=> L-Glutamine. ATP + L-Glutamate + Ammonia <=> ADP + Orthophosphate + L-Glutamine (R00253, EC 6.3.1.2). Catalysed by glutamine synthetase: glnA (FGL85_06195).
3'-Phosphoadenylyl sulfate <=> Adenylyl sulfate. 3'-Phosphoadenylyl sulfate + H2O <=> Adenylyl sulfate + Orthophosphate (R00508, EC 3.1.3.7). Catalysed by bifunctional oligoribonuclease and PAP phosphatase NrnA: FGL85_10425.
O-Succinyl-L-homoserine + Hydrogen sulfide <=> L-Homocysteine + Succinate (R01288, EC 2.5.1.48). Catalysed by cystathionine gamma-synthase: FGL85_03685.
D-Glucose 1-phosphate <=> UDP-glucose. UTP + D-Glucose 1-phosphate <=> Diphosphate + UDP-glucose (R00289, EC 2.7.7.9). Catalysed by UTP--glucose-1-phosphate uridylyltransferase: galU (FGL85_05505).
(R)-Lactate <=> Pyruvate. (R)-Lactate + NAD+ <=> Pyruvate + NADH + H+ (R00704, EC 1.1.1.28). Catalysed by D-lactate dehydrogenase (quinone): FGL85_07810; D-lactate dehydrogenase: FGL85_00010, FGL85_02070, FGL85_03510.
Ethanol <=> Acetaldehyde. Ethanol + NAD+ <=> Acetaldehyde + NADH + H+ (R00754, EC 1.1.1.1). Catalysed by acetaldehyde dehydrogenase / alcohol dehydrogenase: adhE; alcohol dehydrogenase, propanol-preferring: adhP (FGL85_02995).
D-Fructose 1-phosphate <=> Glycerone phosphate. D-Fructose 1-phosphate <=> Glycerone phosphate + D-Glyceraldehyde (R02568, EC 4.1.2.13). Catalysed by fructose-bisphosphate aldolase, class II: fba.
alpha-D-Glucose <=> beta-D-Glucose (R01602, EC 5.1.3.3). Catalysed by aldose 1-epimerase: FGL85_03380, FGL85_03425, FGL85_08910.
beta-D-Glucose <=> D-Glucono-1,5-lactone. beta-D-Glucose + NAD+ <=> D-Glucono-1,5-lactone + NADH + H+ (R01520, EC 1.1.1.47). Catalysed by glucose 1-dehydrogenase: FGL85_02085.
beta-D-Glucose <=> D-Glucono-1,5-lactone. beta-D-Glucose + NADP+ <=> D-Glucono-1,5-lactone + NADPH + H+ (R01521, EC 1.1.1.47). Catalysed by glucose 1-dehydrogenase: FGL85_02085.
beta-D-Glucose <=> beta-D-Glucose 6-phosphate. ATP + beta-D-Glucose <=> ADP + beta-D-Glucose 6-phosphate (R01600, EC 2.7.1.2). Catalysed by glucokinase: FGL85_05970.
alpha-D-Glucose <=> alpha-D-Glucose 6-phosphate. ATP + alpha-D-Glucose <=> ADP + alpha-D-Glucose 6-phosphate (R01786, EC 2.7.1.2). Catalysed by glucokinase: FGL85_05970.
D-Glucose 1-phosphate <=> alpha-D-Glucose 6-phosphate (R00959, EC 5.4.2.2). Catalysed by phosphoglucomutase: FGL85_05540.
Butanal <=> Butanoyl-CoA. Butanal + CoA + NAD+ <=> Butanoyl-CoA + NADH + H+ (R01172, EC 1.2.1.10). Catalysed by acetaldehyde dehydrogenase / alcohol dehydrogenase: adhE.
Benzoyl phosphate <=> Benzoate. Benzoyl phosphate + H2O <=> Benzoate + Orthophosphate (R01421, EC 3.6.1.7). Catalysed by acylphosphatase: FGL85_10845.
L-Homoserine <=> O-Phospho-L-homoserine. ATP + L-Homoserine <=> ADP + O-Phospho-L-homoserine (R01771, EC 2.7.1.39). Catalysed by homoserine kinase: FGL85_06825.
O-Phospho-L-homoserine <=> L-Threonine. O-Phospho-L-homoserine + H2O <=> L-Threonine + Orthophosphate (R01466, EC 4.2.3.1). Catalysed by threonine synthase: FGL85_06835.
L-Homoserine <=> L-Aspartate 4-semialdehyde. L-Homoserine + NAD+ <=> L-Aspartate 4-semialdehyde + NADH + H+ (R01773, EC 1.1.1.3). Catalysed by homoserine dehydrogenase: FGL85_06830.
L-Homoserine <=> L-Aspartate 4-semialdehyde. L-Homoserine + NADP+ <=> L-Aspartate 4-semialdehyde + NADPH + H+ (R01775, EC 1.1.1.3). Catalysed by homoserine dehydrogenase: FGL85_06830.
L-Homoserine <=> O-Succinyl-L-homoserine. Succinyl-CoA + L-Homoserine <=> CoA + O-Succinyl-L-homoserine (R01777, EC 2.3.1.46). Catalysed by homoserine O-succinyltransferase/O-acetyltransferase: FGL85_03680.
(S)-Lactate <=> (S)-Malate. (S)-Malate <=> (S)-Lactate + CO2 (R11074, EC 4.1.1.101). Catalysed by malolactic enzyme: FGL85_07985.
meso-2,6-Diaminoheptanedioate <=> L-Lysine. meso-2,6-Diaminoheptanedioate <=> L-Lysine + CO2 (R00451, EC 4.1.1.20). Catalysed by diaminopimelate decarboxylase: lysA (FGL85_05890).
3-Hydroxy-5-methylhex-4-enoyl-CoA <=> 5-Methyl-3-oxo-4-hexenoyl-CoA. 3-Hydroxy-5-methylhex-4-enoyl-CoA + NAD+ <=> 5-Methyl-3-oxo-4-hexenoyl-CoA + NADH + H+ (R08094, EC 1.1.1.35). Catalysed by 3-hydroxyacyl-CoA dehydrogenase: FGL85_11125.
O-Phospho-L-serine <=> 3-Phosphonooxypyruvate. O-Phospho-L-serine + 2-Oxoglutarate <=> 3-Phosphonooxypyruvate + L-Glutamate (R04173, EC 2.6.1.52). Catalysed by phosphoserine aminotransferase: serC (FGL85_09720).
2,3,4,5-Tetrahydrodipicolinate <=> (2S,4S)-4-Hydroxy-2,3,4,5-tetrahydrodipicolinate. 2,3,4,5-Tetrahydrodipicolinate + NAD+ + H2O <=> (2S,4S)-4-Hydroxy-2,3,4,5-tetrahydrodipicolinate + NADH + H+ (R04198, EC 1.17.1.8). Catalysed by 4-hydroxy-tetrahydrodipicolinate reductase: FGL85_05910.
2,3,4,5-Tetrahydrodipicolinate <=> (2S,4S)-4-Hydroxy-2,3,4,5-tetrahydrodipicolinate. 2,3,4,5-Tetrahydrodipicolinate + NADP+ + H2O <=> (2S,4S)-4-Hydroxy-2,3,4,5-tetrahydrodipicolinate + NADPH + H+ (R04199, EC 1.17.1.8). Catalysed by 4-hydroxy-tetrahydrodipicolinate reductase: FGL85_05910.
2,3,4,5-Tetrahydrodipicolinate <=> N-Succinyl-2-L-amino-6-oxoheptanedioate. Succinyl-CoA + 2,3,4,5-Tetrahydrodipicolinate + H2O <=> CoA + N-Succinyl-2-L-amino-6-oxoheptanedioate (R04365, EC 2.3.1.117). Catalysed by 2,3,4,5-tetrahydropyridine-2,6-dicarboxylate N-succinyltransferase: dapD (FGL85_05895).
N-Succinyl-LL-2,6-diaminoheptanedioate <=> N-Succinyl-2-L-amino-6-oxoheptanedioate. N-Succinyl-LL-2,6-diaminoheptanedioate + 2-Oxoglutarate <=> N-Succinyl-2-L-amino-6-oxoheptanedioate + L-Glutamate (R04475, EC 2.6.1.17). Catalysed by acetylornithine/N-succinyldiaminopimelate aminotransferase: FGL85_02010.
3-Sulfocatechol <=> 2-Hydroxymuconate. 3-Sulfocatechol + Oxygen + H2O <=> 2-Hydroxymuconate + Sulfite (R07795, EC 1.13.11.2). Catalysed by catechol 2,3-dioxygenase: FGL85_10910.
trans-3-Chloro-2-propene-1-ol <=> trans-3-Chloroallyl aldehyde. trans-3-Chloro-2-propene-1-ol + NAD+ <=> trans-3-Chloroallyl aldehyde + NADH + H+ (R05233, EC 1.1.1.1). Catalysed by acetaldehyde dehydrogenase / alcohol dehydrogenase: adhE; alcohol dehydrogenase, propanol-preferring: adhP.
cis-3-Chloro-2-propene-1-ol <=> cis-3-Chloroallyl aldehyde. cis-3-Chloro-2-propene-1-ol + NAD+ <=> cis-3-Chloroallyl aldehyde + NADH + H+ (R05234, EC 1.1.1.1). Catalysed by acetaldehyde dehydrogenase / alcohol dehydrogenase: adhE; alcohol dehydrogenase, propanol-preferring: adhP.
3-Vinylcatechol <=> 2-Hydroxy-6-oxoocta-2,4,7-trienoate. 3-Vinylcatechol + Oxygen <=> 2-Hydroxy-6-oxoocta-2,4,7-trienoate (R05404, EC 1.13.11.2). Catalysed by catechol 2,3-dioxygenase: FGL85_10910.
4-Chlorocatechol <=> 5-Chloro-2-hydroxymuconic semialdehyde. 4-Chlorocatechol + Oxygen <=> 5-Chloro-2-hydroxymuconic semialdehyde (R05406, EC 1.13.11.2). Catalysed by catechol 2,3-dioxygenase: FGL85_10910.
1-Hydroxymethylnaphthalene <=> 1-Naphthaldehyde. 1-Hydroxymethylnaphthalene + NAD+ <=> 1-Naphthaldehyde + NADH + H+ (R06917, EC 1.1.1.1). Catalysed by acetaldehyde dehydrogenase / alcohol dehydrogenase: adhE; alcohol dehydrogenase, propanol-preferring: adhP.
(2-Naphthyl)methanol <=> 2-Naphthaldehyde. (2-Naphthyl)methanol + NAD+ <=> 2-Naphthaldehyde + NADH + H+ (R06927, EC 1.1.1.1). Catalysed by acetaldehyde dehydrogenase / alcohol dehydrogenase: adhE; alcohol dehydrogenase, propanol-preferring: adhP.
scyllo-Inositol <=> 2,4,6/3,5-Pentahydroxycyclohexanone. scyllo-Inositol + NADP+ <=> 2,4,6/3,5-Pentahydroxycyclohexanone + NADPH + H+ (R09954, EC 1.1.1.-). Catalysed by scyllo-inositol 2-dehydrogenase (NADP+): FGL85_07265.

## Modules complete in this genome
Pentose phosphate pathway, oxidative phase, glucose-6P => ribulose-5P (M00006)
Phosphate acetyltransferase-acetate kinase pathway, acetyl-CoA => acetate (M00579)

## Related pathways
Glycolysis / Gluconeogenesis; Citrate cycle (TCA cycle); Pentose phosphate pathway; Fructose and mannose metabolism; Ascorbate and aldarate metabolism; Purine metabolism; Glycine, serine and threonine metabolism; Lysine biosynthesis; Lysine degradation; Tyrosine metabolism; Phenylalanine metabolism; Benzoate degradation; Inositol phosphate metabolism; Pyruvate metabolism; Dioxin degradation; Xylene degradation; Chloroalkane and chloroalkene degradation; Naphthalene degradation; Glyoxylate and dicarboxylate metabolism; Methane metabolism; Vitamin B6 metabolism; Nicotinate and nicotinamide metabolism; Nitrogen metabolism; Sulfur metabolism
